Homologous recombination - Caulobacter vibrioides CB15
KEGG pathway ccr03440
Organism: Caulobacter vibrioides CB15 (Prokaryotes > Bacteria > Alphaproteobacteria > Caulobacter)
Derived from the reference map by orthology, which does not show that the pathway is active here.
Class: Genetic Information Processing > Replication and repair

Homologous recombination (HR) is essential for the accurate repair of DNA double-strand breaks (DSBs), potentially lethal lesions. HR takes place in the late S-G2 phase of the cell cycle and involves the generation of a single-stranded region of DNA, followed by strand invasion, formation of a Holliday junction, DNA synthesis using the intact strand as a template, branch migration and resolution. It is investigated that RecA/Rad51 family proteins play a central role. The breast cancer susceptibility protein Brca2 and the RecQ helicase BLM (Bloom syndrome mutated) are tumor suppressors that maintain genome integrity, at least in part, through HR.

## Genes
* CC_1386: single-stranded-DNA-specific exonuclease RecJ [K07462; EC 3.1.-.-]
* CC_1468: single-strand binding protein [K03111]
* CC_0159: recF protein [K03629]
* CC_1564: conserved hypothetical protein [K03584]
* CC_0269: recombination protein RecR [K06187]
* CC_1087: recA protein [K03553]
* CC_3464: DNA polymerase I [K02335; EC 2.7.7.7]
* CC_3237: Holliday junction DNA helicase RuvA [K03550]
* CC_3236: Holliday junction DNA helicase RuvB [K03551; EC 5.6.2.4]
* CC_3238: Holliday junction resolvase [K01159; EC 3.1.21.10]
* CC_1437: ATP-dependent DNA helicase RecG [K03655; EC 5.6.2.4]
* CC_1926: DNA polymerase III, alpha subunit [K02337; EC 2.7.7.7]
* CC_0156: DNA polymerase III, beta subunit [K02338; EC 2.7.7.7]
* CC_0267: DNA polymerase III, gamma and tau subunits [K02343; EC 2.7.7.7]
* CC_3751: hypothetical protein [K02340; EC 2.7.7.7]
* CC_1823: DNA polymerase III, delta prime subunit [K02341; EC 2.7.7.7]
* CC_0005: DNA polymerase III, epsilon subunit [K02342; EC 2.7.7.7]
* CC_1523: exonuclease [K02342; EC 2.7.7.7]
* CC_1693: DNA polymerase III, chi subunit, putative [K02339; EC 2.7.7.7]
* CC_0346: primosomal protein N' [K04066; EC 5.6.2.4]
